De Novo Triacylglycerol Biosynthesis TG(a-25:0/a-13:0/i-17:0) (SMP0107101, PW108142)

Organism: Rattus norvegicus
Category: Metabolic

Summary
A triglyceride (TG, triacylglycerol, TAG, or triacylglyceride) is an ester derived from glycerol and three fatty acids. Triglycerides are the main constituents of body fat in humans and other animals, as well as vegetable fat. They are also present in the blood to enable the bidirectional transference of adipose fat and blood glucose from the liver, and are a major component of human skin oils (Wikipedia). De novo biosynthesis of triglycerides is also known as the phosphatidic acid pathway, and it is mainly associated with the liver and adipose tissue. All membrane-localized enzymes are coloured dark green in the image. First, dihydroxyacetone phosphate (or glycerone phosphate) from glycolysis is used by the cytosolic enzyme glycerol-3-phosphate dehydrogenase [NAD(+)] to synthesize sn-glycerol 3-phosphate. Second, the mitochondrial outer membrane enzyme glycerol-3-phosphate acyltransferase esterifies an acyl-group to the sn-1 position of sn-glycerol 3-phosphate to form 1-acyl-sn-glycerol 3-phosphate (lysophosphatidic acid or LPA). The next three steps are localized to the endoplasmic reticulum membrane. The enzyme 1-acyl-sn-glycerol-3-phosphate acyltransferase converts LPA into phosphatidic acid (1,2-diacyl-sn-glycerol 3-phosphate) by esterifying an acyl-group to the sn-2 position of the glycerol backbone. Next, magnesium-dependent phosphatidate phosphatase catalyzes the conversion of phosphatidic acid into diacylglycerol. Last, the enzyme diacylglycerol O-acyltransferase synthesizes triacylglycerol from diacylglycerol and a fatty acyl-CoA.

Reactions
1. NADH + Dihydroxyacetone phosphate + Hydrogen Ion => NAD + Glycerol 3-phosphate; enzyme: Glycerol-3-phosphate dehydrogenase [NAD(+)], cytoplasmic (Gpd1l)
2. Anteisopentacosanoyl-CoA + Glycerol 3-phosphate => Coenzyme A + LPA(a-25:0/0:0); enzyme: Glycerol-3-phosphate acyltransferase 2, mitochondrial (Gpat2)
3. Transport: LPA(a-25:0/0:0) [Mitochondrial Outer Membrane] => LPA(a-25:0/0:0) [Endoplasmic Reticulum Membrane]
4. LPA(a-25:0/0:0) + Anteisotridecanoyl-CoA => Coenzyme A + PA(a-25:0/a-13:0); enzyme: 1-acylglycerol-3-phosphate O-acyltransferase 1
5. PA(a-25:0/a-13:0) + Water => DG(a-25:0/a-13:0/0:0) + Phosphate; enzyme: Lipin 2
6. Isoheptadecanoyl-CoA + DG(a-25:0/a-13:0/0:0) => Coenzyme A + TG(a-25:0/a-13:0/i-17:0); enzyme: Diacylglycerol O-acyltransferase (Dgat1)

Linked pathways
Glycolysis via Dihydroxyacetone phosphate

Proteins
Glycerol-3-phosphate dehydrogenase [NAD(+)] (Gpd1l, D3ZAP9); Glycerol-3-phosphate acyltransferase 2, mitochondrial (Gpat2, D3ZI76); 1-acylglycerol-3-phosphate O-acyltransferase 1; Lipin 2; Diacylglycerol O-acyltransferase 1 (Dgat1, Q9ERM3)

Metabolites
Anteisopentacosanoyl-CoA; Anteisotridecanoyl-CoA; Coenzyme A; DG(a-25:0/a-13:0/0:0); Dihydroxyacetone phosphate; Glycerol 3-phosphate; Hydrogen Ion; Isoheptadecanoyl-CoA; LPA(a-25:0/0:0); NAD; NADH; PA(a-25:0/a-13:0); Phosphate; TG(a-25:0/a-13:0/i-17:0); Water